Fatty acid degradation in Geobacillus thermodenitrificans (strain NG80-2)
Subsystem of Path2Models BMID000000141494, a genome-scale metabolic model of Geobacillus thermodenitrificans (strain NG80-2). It holds 31 reactions and 45 genes.
The model assigns no subsystems; reactions are grouped by the KEGG pathway of their KEGG reaction, so a group may be only a fragment of its pathway. Arrows are two-way because the pipeline did not curate directions.

reaction | equation | compartment | EC | gene rule | PMID
MNXR1863_i: (S)-3-Hydroxybutanoyl-CoA hydro-lyase | H2O + crotonoyl-CoA(4-) ⇌ (S)-3-hydroxybutanoyl-CoA(4-) | intracellular | 4.2.1.-, 4.2.1.116, 4.2.1.17, 4.2.1.55 | GTNG_2615 or MetaCyc_GIXT_1043_MONOMER or MetaCyc_GIXT_1603_MONOMER or MetaCyc_GIXT_1968_MONOMER or MetaCyc_GIXT_1974_MONOMER or MetaCyc_GIXT_1997_MONOMER or MetaCyc_GIXT_1998_MONOMER or MetaCyc_GIXT_3055_MONOMER | -
MNXR2899_i: (S)-3-Hydroxybutanoyl-CoA:NAD+ oxidoreductase | H(+) + NADH(2-) + acetoacetyl-CoA(4-) ⇌ (S)-3-hydroxybutanoyl-CoA(4-) + NAD(+) | intracellular | 1.1.1.157, 1.1.1.211, 1.1.1.35 | GTNG_2960 or GTNG_1174 or GTNG_1921 or GTNG_3340 | -
MNXR2901_i: (S)-hydroxyhexanoyl-CoA:NAD+ oxidoreductase | H(+) + NADH(2-) + 3-oxohexanoyl-CoA ⇌ (S)-3-hydroxyhexanoyl-CoA + NAD(+) | intracellular | 1.1.1.211, 1.1.1.35 | GTNG_2960 | -
MNXR1866_i: (S)-Hydroxyhexanoyl-CoA hydro-lyase | H2O + trans-hex-2-enoyl-CoA ⇌ (S)-3-hydroxyhexanoyl-CoA | intracellular | 4.2.1.-, 4.2.1.17, 4.2.1.74 | GTNG_2615 | -
MNXR2902_i: (S)-hydroxyoctanoyl-CoA:NAD+ oxidoreductase | H(+) + NADH(2-) + 3-oxooctanoyl-CoA ⇌ (S)-3-hydroxyoctanoyl-CoA + NAD(+) | intracellular | 1.1.1.211, 1.1.1.35 | GTNG_2960 | -
MNXR1867_i: (S)-Hydroxyoctanoyl-CoA hydro-lyase | H2O + trans-oct-2-enoyl-CoA ⇌ (S)-3-hydroxyoctanoyl-CoA | intracellular | 4.2.1.17, 4.2.1.74 | GTNG_2615 | -
MNXR2903_i: (S)-hydroxydecanoyl-CoA:NAD+ oxidoreductase | H(+) + NADH(2-) + 3-oxodecanoyl-CoA ⇌ (S)-3-hydroxydecanoyl-CoA + NAD(+) | intracellular | 1.1.1.211, 1.1.1.35 | GTNG_2960 | -
MNXR1868_i: (S)-Hydroxydecanoyl-CoA hydro-lyase | H2O + trans-dec-2-enoyl-CoA ⇌ (S)-3-hydroxydecanoyl-CoA | intracellular | 4.2.1.17, 4.2.1.74 | GTNG_2615 or MetaCyc_GIXT_1043_MONOMER or MetaCyc_GIXT_1603_MONOMER or MetaCyc_GIXT_1968_MONOMER or MetaCyc_GIXT_1974_MONOMER or MetaCyc_GIXT_1997_MONOMER or MetaCyc_GIXT_1998_MONOMER or MetaCyc_GIXT_3055_MONOMER or MetaCyc_GIXT_1523_MONOMER or MetaCyc_GIXT_1902_MONOMER or MetaCyc_GIXT_2692_MONOMER | -
MNXR2904_i: (S)-3-hydroxydodecanoyl-CoA:NAD+ oxidoreductase | H(+) + NADH(2-) + 3-oxolauroyl-CoA ⇌ (S)-3-hydroxylauroyl-CoA + NAD(+) | intracellular | 1.1.1.211, 1.1.1.35 | GTNG_2960 | -
MNXR1869_i: (S)-3-Hydroxydodecanoyl-CoA hydro-lyase | H2O + trans-dodec-2-enoyl-CoA(4-) ⇌ (S)-3-hydroxylauroyl-CoA | intracellular | 4.2.1.17, 4.2.1.74 | GTNG_2615 | -
MNXR5765_i: primary_alcohol:NAD+ oxidoreductase | H(+) + NADH(2-) + aldehyde ⇌ NAD(+) + a primary alcohol | intracellular | 1.1.1.1, 1.1.1.71 | GTNG_1754 or MetaCyc_GIXT_1359_MONOMER or MetaCyc_GIXT_1834_MONOMER | -
MNXR2905_i: (S)-3-Hydroxytetradecanoyl-CoA:NAD+ oxidoreductase | H(+) + NADH(2-) + 3-oxotetradecanoyl-CoA ⇌ (S)-3-hydroxytetradecanoyl-CoA + NAD(+) | intracellular | 1.1.1.211, 1.1.1.35 | GTNG_2960 | -
MNXR1870_i: (S)-3-Hydroxytetradecanoyl-CoA hydro-lyase | H2O + trans-tetradec-2-enoyl-CoA ⇌ (S)-3-hydroxytetradecanoyl-CoA | intracellular | 4.2.1.17, 4.2.1.74 | GTNG_2615 | -
MNXR5569_i: Aldehyde:NAD+ oxidoreductase | H2O + aldehyde + NAD(+) ⇌ 2 H(+) + NADH(2-) + fatty acid anion | intracellular | 1.2.1.3, 1.2.1.5 | GTNG_0293 or GTNG_0349 or GTNG_1271 or GTNG_1865 or GTNG_3117 or MetaCyc_GIXT_342_MONOMER or MetaCyc_GIXT_397_MONOMER or MetaCyc_GIXT_1343_MONOMER or MetaCyc_GIXT_1903_MONOMER or MetaCyc_GIXT_1942_MONOMER or MetaCyc_GIXT_1975_MONOMER or MetaCyc_GIXT_2025_MONOMER or MetaCyc_GIXT_3213_MONOMER | -
MNXR2906_i: (S)-3-Hydroxyhexadecanoyl-CoA:NAD+ oxidoreductase | H(+) + NADH(2-) + 3-oxopalmitoyl-CoA(4-) ⇌ NAD(+) + (S)-3-hydroxypalmitoyl-CoA | intracellular | 1.1.1.211, 1.1.1.35 | GTNG_2960 | -
MNXR1871_i: (S)-3-Hydroxyhexadecanoyl-CoA hydro-lyase | H2O + (E)-hexadec-2-enoyl-CoA ⇌ (S)-3-hydroxypalmitoyl-CoA | intracellular | 4.2.1.17, 4.2.1.74 | GTNG_2615 | -
MNXR54960_i: Butanoyl-CoA:oxygen 2-oxidoreductase | H(+) + crotonoyl-CoA(4-) + FADH2 ⇌ H(+) + butanoyl-CoA + FAD | intracellular | 1.3.3.6, 1.3.8.1, 1.3.8.7, 1.3.99.-, 1.3.99.2, 1.3.99.3 | GTNG_0890 or GTNG_1171 or GTNG_1503 or GTNG_3338 | -
MNXR343_i: butanoyl-CoA:acetyl-CoA C-butanoyltransferase | CoA + 3-oxohexanoyl-CoA ⇌ acetyl-CoA(4-) + butanoyl-CoA | intracellular | 2.3.1.155, 2.3.1.16, 2.3.1.9 | GTNG_1507 or GTNG_1175 or GTNG_2959 | -
MNXR344_i: Hexanoyl-CoA:acetyl-CoA C-acyltransferase | CoA + 3-oxooctanoyl-CoA ⇌ acetyl-CoA(4-) + hexanoyl-CoA | intracellular | 2.3.1.155, 2.3.1.16, 2.3.1.9 | GTNG_1175 or GTNG_2959 | -
MNXR345_i: Octanoyl-CoA:acetyl-CoA C-acyltransferase | CoA + 3-oxodecanoyl-CoA ⇌ acetyl-CoA(4-) + octanoyl-CoA(4-) | intracellular | 2.3.1.155, 2.3.1.16, 2.3.1.9 | GTNG_1175 or GTNG_2959 | -
MNXR346_i: Decanoyl-CoA:acetyl-CoA C-acyltransferase | CoA + 3-oxolauroyl-CoA ⇌ acetyl-CoA(4-) + decanoyl-CoA | intracellular | 2.3.1.155, 2.3.1.16, 2.3.1.9 | GTNG_1175 or GTNG_2959 | -
MNXR347_i: Lauroyl-CoA:acetyl-CoA C-acyltransferase | CoA + 3-oxotetradecanoyl-CoA ⇌ acetyl-CoA(4-) + lauroyl-CoA(4-) | intracellular | 2.3.1.155, 2.3.1.16, 2.3.1.9 | GTNG_1175 or GTNG_2959 | -
MNXR348_i: myristoyl-CoA:acetylCoA C-myristoyltransferase | CoA + 3-oxopalmitoyl-CoA(4-) ⇌ acetyl-CoA(4-) + myristoyl-CoA(4-) | intracellular | 2.3.1.155, 2.3.1.16, 2.3.1.9 | GTNG_1175 or GTNG_2959 | -
MNXR341_i: Acetyl-CoA:acetyl-CoA C-acetyltransferase | CoA + acetoacetyl-CoA(4-) ⇌ 2 acetyl-CoA(4-) | intracellular | 2.3.1.16, 2.3.1.9 | GTNG_1507 | -
MNXR54965_i: Tetradecanoyl-CoA:(acceptor) 2,3-oxidoreductase | H(+) + myristoyl-CoA(4-) + FAD ⇌ H(+) + FADH2 + trans-tetradec-2-enoyl-CoA | intracellular | 1.3.3.6, 1.3.8.7, 1.3.8.8, 1.3.8.9, 1.3.99.-, 1.3.99.13, 1.3.99.3 | GTNG_0890 or GTNG_1171 or GTNG_1503 or GTNG_3338 | -
MNXR54964_i: Lauroyl-CoA:(acceptor) 2,3-oxidoreductase | H(+) + lauroyl-CoA(4-) + FAD ⇌ H(+) + FADH2 + trans-dodec-2-enoyl-CoA(4-) | intracellular | 1.3.3.6, 1.3.8.7, 1.3.8.8, 1.3.99.-, 1.3.99.13, 1.3.99.3 | GTNG_0890 or GTNG_1171 or GTNG_1503 or GTNG_3338 | -
MNXR54963_i: Decanoyl-CoA:(acceptor) 2,3-oxidoreductase | H(+) + FADH2 + trans-dec-2-enoyl-CoA ⇌ H(+) + decanoyl-CoA + FAD | intracellular | 1.3.3.6, 1.3.8.7, 1.3.8.8, 1.3.99.-, 1.3.99.13, 1.3.99.3 | GTNG_0890 or GTNG_1171 or GTNG_1503 or GTNG_3338 | -
MNXR54962_i: Octanoyl-CoA:oxygen 2-oxidoreductase | H(+) + octanoyl-CoA(4-) + FAD ⇌ H(+) + FADH2 + trans-oct-2-enoyl-CoA | intracellular | 1.3.3.6, 1.3.8.7, 1.3.8.8, 1.3.99.-, 1.3.99.13, 1.3.99.3 | GTNG_0890 or GTNG_1171 or GTNG_1503 or GTNG_3338 | -
MNXR54961_i: Hexanoyl-CoA:(acceptor) 2,3-oxidoreductase | H(+) + FADH2 + trans-hex-2-enoyl-CoA ⇌ H(+) + hexanoyl-CoA + FAD | intracellular | 1.3.3.6, 1.3.8.1, 1.3.8.7, 1.3.8.8, 1.3.99.-, 1.3.99.13, 1.3.99.2, 1.3.99.3 | GTNG_0890 or GTNG_1171 or GTNG_1503 or GTNG_3338 | -
MNXR54966_i: Palmitoyl-CoA:oxygen 2-oxidoreductase | H(+) + palmitoyl-CoA + FAD ⇌ H(+) + FADH2 + (E)-hexadec-2-enoyl-CoA | intracellular | 1.3.3.6, 1.3.8.7, 1.3.8.8, 1.3.8.9, 1.3.99.-, 1.3.99.13, 1.3.99.3 | GTNG_0890 or GTNG_1171 or GTNG_1503 or GTNG_3338 | -
MNXR2003_i: Palmitate:CoA ligase (AMP-forming) | diphosphate(3-) + AMP + palmitoyl-CoA ⇌ palmitate + CoA + ATP | intracellular | 6.2.1.12, 6.2.1.3 | GTNG_0575 or GTNG_0892 or GTNG_2617 or MetaCyc_GIXT_964_MONOMER or MetaCyc_GIXT_1409_MONOMER or MetaCyc_GIXT_2694_MONOMER or MetaCyc_GIXT_2763_MONOMER | -

Genes: GTNG_2960, GTNG_1174, GTNG_1921, GTNG_3340, GTNG_2615, MetaCyc_GIXT_1043_MONOMER, MetaCyc_GIXT_1603_MONOMER, MetaCyc_GIXT_1968_MONOMER, MetaCyc_GIXT_1974_MONOMER, MetaCyc_GIXT_1997_MONOMER, MetaCyc_GIXT_1998_MONOMER, MetaCyc_GIXT_3055_MONOMER, GTNG_0890, GTNG_1171, GTNG_1503, GTNG_3338, GTNG_1507, GTNG_1175, GTNG_2959, MetaCyc_GIXT_1523_MONOMER, MetaCyc_GIXT_1902_MONOMER, MetaCyc_GIXT_2692_MONOMER, GTNG_1754, MetaCyc_GIXT_1359_MONOMER, MetaCyc_GIXT_1834_MONOMER, GTNG_0293, GTNG_0349, GTNG_1271, GTNG_1865, GTNG_3117, MetaCyc_GIXT_342_MONOMER, MetaCyc_GIXT_397_MONOMER, MetaCyc_GIXT_1343_MONOMER, MetaCyc_GIXT_1903_MONOMER, MetaCyc_GIXT_1942_MONOMER, MetaCyc_GIXT_1975_MONOMER, MetaCyc_GIXT_2025_MONOMER, MetaCyc_GIXT_3213_MONOMER, GTNG_0575, GTNG_0892, GTNG_2617, MetaCyc_GIXT_964_MONOMER, MetaCyc_GIXT_1409_MONOMER, MetaCyc_GIXT_2694_MONOMER, MetaCyc_GIXT_2763_MONOMER